Fatty acid elongation in Yarrowia lipolytica
Subsystem of v4.1.2 (Halion1/dFBA-Y.lipo), a genome-scale metabolic model of Yarrowia lipolytica. It holds 42 reactions and 7 genes.

- decanoyl-CoA + H2O → CoA + decanoate + H+ in the peroxisome. peroxisomal acyl-CoA thioesterase (EC 3.1.2.2), encoded by YALI0F14729g. PMID 10092594. Reaction included due to orthology with S. cerevisiae gene, added by getModelFromHomology
- H2O + lauroyl-CoA → CoA + H+ + laurate in the peroxisome. peroxisomal acyl-CoA thioesterase (EC 3.1.2.2), encoded by YALI0F14729g. PMID 10092594. Reaction included due to orthology with S. cerevisiae gene, added by getModelFromHomology
- H2O + palmitoyl-CoA → CoA + H+ + palmitate in the peroxisome. peroxisomal acyl-CoA thioesterase (EC 3.1.2.2), encoded by YALI0F14729g. PMID 10092594. Reaction included due to orthology with S. cerevisiae gene, added by getModelFromHomology
- H2O + myristoyl-CoA → CoA + H+ + myristate in the peroxisome. peroxisomal acyl-CoA thioesterase (EC 3.1.2.2), encoded by YALI0F14729g. PMID 10092594. Reaction included due to orthology with S. cerevisiae gene, added by getModelFromHomology
- H2O + stearoyl-CoA → CoA + H+ + stearate in the peroxisome. peroxisomal acyl-CoA thioesterase (EC 3.1.2.2), encoded by YALI0F14729g. PMID 10092594. Reaction included due to orthology with S. cerevisiae gene, added by getModelFromHomology
- H2O + octanoyl-CoA → CoA + H+ + octanoate in the peroxisome. peroxisomal acyl-CoA thioesterase (EC 3.1.2.2), encoded by YALI0F14729g. PMID 10092594. Reaction included due to orthology with S. cerevisiae gene, added by getModelFromHomology
- H+ + NADPH + trans-but-2-enoyl-ACP → NADP(+) + butanoyl-ACP in the mitochondrion. enoyl-ACP reductase (butanoyl-ACP) (EC 1.3.1.104), encoded by YALI0C19624g. PMID 11509667. Reaction included due to orthology and bidirectional BLAST with S. cerevisiae gene, added by getModelFromHomology
- H+ + NADPH + trans-hex-2-enoyl-ACP → NADP(+) + hexanoyl-ACP in the mitochondrion. enoyl-ACP reductase (hexanoyl-ACP) (EC 1.3.1.104), encoded by YALI0C19624g. PMID 11509667. Reaction included due to orthology and bidirectional BLAST with S. cerevisiae gene, added by getModelFromHomology
- H+ + NADPH + trans-oct-2-enoyl-ACP → NADP(+) + octanoyl-ACP in the mitochondrion. enoyl-ACP reductase (octanoyl-ACP) (EC 1.3.1.104), encoded by YALI0C19624g. PMID 11509667. Reaction included due to orthology and bidirectional BLAST with S. cerevisiae gene, added by getModelFromHomology
- lauroyl-CoA + malonyl-CoA + H+ → CO2 + CoA + 3-oxotetradecanoyl-CoA in the endoplasmic reticulum membrane. elongase I (3-oxotetradecanoyl-CoA) (EC 2.3.1.199), encoded by YALI0B20196g. PMID 22345606. Reaction included due to bidirectional BLAST with S. cerevisiae gene, added by getModelFromHomology
- H+ + 3-oxotetradecanoyl-CoA + NADPH → NADP(+) + (S)-3-hydroxytetradecanoyl-CoA in the endoplasmic reticulum membrane. B-ketoacyl-CoA reductase ((S)-3-hydroxytetradecanoyl-CoA) (EC 1.1.1.330), encoded by YALI0A06787g. PMID 22345606. Reaction included due to orthology and bidirectional BLAST with S. cerevisiae gene, added by getModelFromHomology
- (S)-3-hydroxytetradecanoyl-CoA ⇌ H2O + trans-tetradec-2-enoyl-CoA in the endoplasmic reticulum membrane. B-hydroxyacyl-CoA dehydratase (trans-tetradec-2-enoyl-CoA) (EC 4.2.1.134), encoded by YALI0F11935g. PMID 22345606. Reaction included due to orthology with S. cerevisiae gene, added by getModelFromHomology
- H+ + NADPH + trans-tetradec-2-enoyl-CoA → myristoyl-CoA + NADP(+) in the endoplasmic reticulum membrane. trans-2-enoyl-CoA reductase (n-C14:0CoA) (EC 1.3.1.93), encoded by YALI0A04983g. PMID 22345606. Reaction included due to orthology with S. cerevisiae gene, added by getModelFromHomology
- malonyl-CoA + H+ + myristoyl-CoA → CO2 + CoA + 3-oxopalmitoyl-CoA in the endoplasmic reticulum membrane. elongase I (3-oxopalmitoyl-CoA) (EC 2.3.1.199), encoded by YALI0B20196g. PMID 22345606. Reaction included due to bidirectional BLAST with S. cerevisiae gene, added by getModelFromHomology
- H+ + 3-oxopalmitoyl-CoA + NADPH → NADP(+) + (S)-3-hydroxypalmitoyl-CoA in the endoplasmic reticulum membrane. B-ketoacyl-CoA reductase ((S)-3-hydroxypalmitoyl-CoA) (EC 1.1.1.330), encoded by YALI0A06787g. PMID 22345606. Reaction included due to orthology and bidirectional BLAST with S. cerevisiae gene, added by getModelFromHomology
- (S)-3-hydroxypalmitoyl-CoA ⇌ H2O + trans-hexadec-2-enoyl-CoA in the endoplasmic reticulum membrane. B-hydroxyacyl-CoA dehydratase (trans-hexadec-2-enoyl-CoA) (EC 4.2.1.134), encoded by YALI0F11935g. PMID 22345606. Reaction included due to orthology with S. cerevisiae gene, added by getModelFromHomology
- H+ + NADPH + trans-hexadec-2-enoyl-CoA → palmitoyl-CoA + NADP(+) in the endoplasmic reticulum membrane. trans-2-enoyl-CoA reductase (n-C16:0CoA) (EC 1.3.1.93), encoded by YALI0A04983g. PMID 22345606. Reaction included due to orthology with S. cerevisiae gene, added by getModelFromHomology
- malonyl-CoA + H+ + palmitoyl-CoA → CO2 + CoA + 3-oxooctadecanoyl-CoA in the endoplasmic reticulum membrane. elongase II (3-oxooctadecanoyl-CoA) (EC 2.3.1.199), encoded by YALI0B20196g. PMID 22345606. Reaction included due to bidirectional BLAST with S. cerevisiae gene, added by getModelFromHomology
- H+ + 3-oxooctadecanoyl-CoA + NADPH → NADP(+) + 3-hydroxyoctadecanoyl-CoA in the endoplasmic reticulum membrane. B-ketoacyl-CoA reductase (3-hydroxyoctadecanoyl-CoA) (EC 1.1.1.330), encoded by YALI0A06787g. PMID 22345606. Reaction included due to orthology and bidirectional BLAST with S. cerevisiae gene, added by getModelFromHomology
- 3-hydroxyoctadecanoyl-CoA ⇌ H2O + trans-octadec-2-enoyl-CoA in the endoplasmic reticulum membrane. B-hydroxyacyl-CoA dehydratase (trans-octadec-2-enoyl-CoA) (EC 4.2.1.134), encoded by YALI0F11935g. PMID 22345606. Reaction included due to orthology with S. cerevisiae gene, added by getModelFromHomology
- H+ + NADPH + trans-octadec-2-enoyl-CoA → stearoyl-CoA + NADP(+) in the endoplasmic reticulum membrane. trans-2-enoyl-CoA reductase (n-C18:0CoA) (EC 1.3.1.93), encoded by YALI0A04983g. PMID 22345606. Reaction included due to orthology with S. cerevisiae gene, added by getModelFromHomology
- malonyl-CoA + H+ + stearoyl-CoA → CO2 + CoA + 3-oxoicosanoyl-CoA in the endoplasmic reticulum membrane. elongase II or III (3-oxoicosanoyl-CoA) (EC 2.3.1.199), encoded by YALI0B20196g. PMID 22345606. Reaction included due to orthology and bidirectional BLAST with S. cerevisiae gene, added by getModelFromHomology
- H+ + 3-oxoicosanoyl-CoA + NADPH → NADP(+) + 3-hydroxyicosanoyl-CoA in the endoplasmic reticulum membrane. B-ketoacyl-CoA reductase (3-hydroxyicosanoyl-CoA) (EC 1.1.1.330), encoded by YALI0A06787g. PMID 22345606. Reaction included due to orthology and bidirectional BLAST with S. cerevisiae gene, added by getModelFromHomology
- 3-hydroxyicosanoyl-CoA ⇌ H2O + trans-icos-2-enoyl-CoA in the endoplasmic reticulum membrane. B-hydroxyacyl-CoA dehydratase (trans-icos-2-enoyl-CoA) (EC 4.2.1.134), encoded by YALI0F11935g. PMID 22345606. Reaction included due to orthology with S. cerevisiae gene, added by getModelFromHomology
- H+ + NADPH + trans-icos-2-enoyl-CoA → icosanoyl-CoA + NADP(+) in the endoplasmic reticulum membrane. trans-2-enoyl-CoA reductase (n-C20:0CoA) (EC 1.3.1.93), encoded by YALI0A04983g. PMID 22345606. Reaction included due to orthology with S. cerevisiae gene, added by getModelFromHomology
- malonyl-CoA + H+ + icosanoyl-CoA → CO2 + CoA + 3-oxodocosanoyl-CoA in the endoplasmic reticulum membrane. elongase II or III (3-oxodocosanoyl-CoA) (EC 2.3.1.199), encoded by YALI0B20196g. PMID 22345606. Reaction included due to orthology and bidirectional BLAST with S. cerevisiae gene, added by getModelFromHomology
- H+ + 3-oxodocosanoyl-CoA + NADPH → NADP(+) + 3-hydroxydocosanoyl-CoA in the endoplasmic reticulum membrane. B-ketoacyl-CoA reductase (3-hydroxydocosanoyl-CoA) (EC 1.1.1.330), encoded by YALI0A06787g. PMID 22345606. Reaction included due to orthology and bidirectional BLAST with S. cerevisiae gene, added by getModelFromHomology
- 3-hydroxydocosanoyl-CoA ⇌ H2O + trans-docos-2-enoyl-CoA in the endoplasmic reticulum membrane. B-hydroxyacyl-CoA dehydratase (trans-docos-2-enoyl-CoA) (EC 4.2.1.134), encoded by YALI0F11935g. PMID 22345606. Reaction included due to orthology with S. cerevisiae gene, added by getModelFromHomology
- H+ + NADPH + trans-docos-2-enoyl-CoA → docosanoyl-CoA + NADP(+) in the endoplasmic reticulum membrane. trans-2-enoyl-CoA reductase (n-C22:0CoA) (EC 1.3.1.93), encoded by YALI0A04983g. PMID 22345606. Reaction included due to orthology with S. cerevisiae gene, added by getModelFromHomology
- malonyl-CoA + H+ + docosanoyl-CoA → CO2 + CoA + 3-oxotetracosanoyl-CoA in the endoplasmic reticulum membrane. elongase II or III (3-oxotetracosanoyl-CoA) (EC 2.3.1.199), encoded by YALI0B20196g. PMID 22345606. Reaction included due to orthology and bidirectional BLAST with S. cerevisiae gene, added by getModelFromHomology
- H+ + 3-oxotetracosanoyl-CoA + NADPH → NADP(+) + 3-hydroxytetracosanoyl-CoA in the endoplasmic reticulum membrane. B-ketoacyl-CoA reductase (3-hydroxytetracosanoyl-CoA) (EC 1.1.1.330), encoded by YALI0A06787g. PMID 22345606. Reaction included due to orthology and bidirectional BLAST with S. cerevisiae gene, added by getModelFromHomology
- 3-hydroxytetracosanoyl-CoA ⇌ H2O + trans-tetracos-2-enoyl-CoA in the endoplasmic reticulum membrane. B-hydroxyacyl-CoA dehydratase (trans-tetracos-2-enoyl-CoA) (EC 4.2.1.134), encoded by YALI0F11935g. PMID 22345606. Reaction included due to orthology with S. cerevisiae gene, added by getModelFromHomology
- H+ + NADPH + trans-tetracos-2-enoyl-CoA → tetracosanoyl-CoA + NADP(+) in the endoplasmic reticulum membrane. trans-2-enoyl-CoA reductase (n-C24:0CoA) (EC 1.3.1.93), encoded by YALI0A04983g. PMID 22345606. Reaction included due to orthology with S. cerevisiae gene, added by getModelFromHomology
- malonyl-CoA + H+ + tetracosanoyl-CoA → CO2 + CoA + 3-oxohexacosanoyl-CoA in the endoplasmic reticulum membrane. elongase III (3-oxohexacosanoyl-CoA) (EC 2.3.1.199), encoded by YALI0B20196g. PMID 22345606. Reaction included due to orthology and bidirectional BLAST with S. cerevisiae gene, added by getModelFromHomology
- H+ + 3-oxohexacosanoyl-CoA + NADPH → NADP(+) + (S)-3-hydroxyhexacosanoyl-CoA in the endoplasmic reticulum membrane. B-ketoacyl-CoA reductase ((S)-3-hydroxyhexacosanoyl-CoA) (EC 1.1.1.330), encoded by YALI0A06787g. PMID 22345606. Reaction included due to orthology and bidirectional BLAST with S. cerevisiae gene, added by getModelFromHomology
- (S)-3-hydroxyhexacosanoyl-CoA ⇌ H2O + trans-hexacos-2-enoyl-CoA in the endoplasmic reticulum membrane. B-hydroxyacyl-CoA dehydratase (trans-hexacos-2-enoyl-CoA) (EC 4.2.1.134), encoded by YALI0F11935g. PMID 22345606. Reaction included due to orthology with S. cerevisiae gene, added by getModelFromHomology
- H+ + NADPH + trans-hexacos-2-enoyl-CoA → NADP(+) + hexacosanoyl-CoA in the endoplasmic reticulum membrane. trans-2-enoyl-CoA reductase (n-C26:0CoA) (EC 1.3.1.93), encoded by YALI0A04983g. PMID 22345606. Reaction included due to orthology with S. cerevisiae gene, added by getModelFromHomology
- H2O + butanoyl-CoA → CoA + H+ + butyrate in the peroxisome. peroxisomal acyl-CoA thioesterase (4:0) (EC 3.1.2.2), encoded by YALI0F14729g. PMID 16490786. Reaction included due to orthology with S. cerevisiae gene, added by getModelFromHomology
- H2O + hexanoyl-CoA → CoA + H+ + hexanoate in the peroxisome. peroxisomal acyl-CoA thioesterase (6:0) (EC 3.1.2.2), encoded by YALI0F14729g. PMID 16490786. Reaction included due to orthology with S. cerevisiae gene, added by getModelFromHomology
- H2O + palmitoleoyl-CoA → CoA + H+ + palmitoleate in the peroxisome. peroxisomal acyl-CoA thioesterase (16:1) (EC 3.1.2.2), encoded by YALI0F14729g. PMID 16490786. Reaction included due to orthology with S. cerevisiae gene, added by getModelFromHomology
- H2O + oleoyl-CoA → CoA + H+ + oleate in the peroxisome. peroxisomal acyl-CoA thioesterase (18:1) (EC 3.1.2.2), encoded by YALI0F14729g. PMID 16490786. Reaction included due to orthology with S. cerevisiae gene, added by getModelFromHomology
- H+ + oxygen + NADH + oleoyl-CoA → 2 H2O + NAD + linoleoyl-CoA in the endoplasmic reticulum membrane. oleoyl-CoA desaturase (n-C18:1CoA - n-C18:2CoA), ER membrane (EC 1.14.19.1), encoded by YALI0C05951g. Manual curation from iYali4